Carbon fixation in photosynthetic organisms in Streptomyces venezuelae
Subsystem of 54571.0 (lanl/friendlyNets), a genome-scale metabolic model of Streptomyces venezuelae. It holds 4 reactions and 3 genes.
The model file names no subsystems; reactions are grouped by the subsystem or pathway that their identifiers have in BiGG, VMH, KEGG or MetaCyc, so a group may be only a fragment of its pathway.

1. Sedoheptulose 1,7-bisphosphate D-glyceraldehyde-3-phosphate-lyase, EC 4.1.2.-, 4.1.2.13
   Sedoheptulose 1,7-bisphosphate ⇌ D-Erythrose4-phosphate + Glycerone-phosphate  (cytosol)
   Genes: WP_015034615.1

2. D-Fructose 6-phosphate:D-glyceraldehyde-3-phosphate glycolaldehyde transferase, EC 2.2.1.1
   D-fructose-6-phosphate + Glyceraldehyde3-phosphate ⇌ D-Xylulose5-phosphate + D-Erythrose4-phosphate  (cytosol)
   Genes: WP_015032769.1

3. D-fructose-6-phosphate D-erythrose-4-phosphate-lyase (adding phosphate; acetyl-phosphate-forming), EC 4.1.2.22
   Phosphate + D-fructose-6-phosphate → H2O + Acetylphosphate + D-Erythrose4-phosphate  (cytosol)
   Genes: WP_015037112.1

4. D-fructose-6-phosphate D-erythrose-4-phosphate-lyase (adding phosphate, acetyl-phosphate-forming), EC 4.1.2.22
   Phosphate + 6-O-phosphonato-beta-D-fructofuranose → H2O + Acetylphosphate + D-Erythrose4-phosphate  (cytosol)

Genes: WP_015034615.1, WP_015037112.1, WP_015032769.1